Pathway: Sulfur relay system - Sulfurospirillum diekertiae ACSTCE
KEGG pathway sult04122
Organism: Sulfurospirillum diekertiae ACSTCE (Prokaryotes > Bacteria > Campylobacterota > Sulfurospirillum)
Derived from the reference map by orthology, which does not show that the pathway is active here.
Only part of this genome's gene assignments is listed here.
Class: Genetic Information Processing > Folding, sorting and degradation

Ubiquitin and ubiquitin-like proteins (Ubls) are signalling messengers that control many cellular functions, such as cell proliferation, apoptosis, and DNA repair. It is suggested that Ub-protein modification evolved from prokaryotic sulfurtransfer systems. Molybdenum cofactor (Moco) and thiamin are sulfur-containing cofactors whose biosynthesis includes a key sulfur transfer step that uses unique sulfur carrier proteins, MoaD and ThiS. Ubiquitin, MoaD, and ThiS are all structurally related proteins whose C-termini are activated through adenylation by homologous E1-like enzymes. s2T biosynthesis may share similar chemistry with Moco and thiamin synthesis. In Saccharomyces cerevisiae, Urm1 and Uba4 function as part of a ubl protein conjugation system, though they have sequence homology to bacterial sulfur-transfer enzymes and the ability to function in sulfur transfer.

## Interactions and regulation (reference wiring, genes placed by orthology)
* nifS activates FA592_10030 [moeB].

## Genes
* thiS (FA592_06600): sulfur carrier protein [K03154]
* thiS (FA592_12050): sulfur carrier protein [K03154]
* moaC (FA592_07010): cyclic pyranopterin monophosphate synthase [K03637; EC 4.6.1.17]
* mog (FA592_01000): molybdopterin adenylyltransferase [K03831; EC 2.7.7.75]
* nifS (FA592_06110): cysteine desulfurase, NifS family [K04487; EC 2.8.1.7]
* FA592_10030: ThiF family adenylyltransferase [K21029; EC 2.7.7.80]
